Cutin, suberine and wax biosynthesis - Acinetobacter sp. Z1
KEGG pathway acik00073
Organism: Acinetobacter sp. Z1 (Prokaryotes > Bacteria > other Gammaproteobacteria > Acinetobacter)
The steps and any description are KEGG's general ones. This genome's genes are matched to them by orthology.
Only part of this genome's gene assignments is listed here.
Class: Metabolism > Lipid metabolism

Reactions
  Long-chain acyl-CoA => Long-chain aldehyde. Long-chain aldehyde + CoA + NADP+ <=> Long-chain acyl-CoA + NADPH + H+ (R02620, EC 1.2.1.-). Catalysed by fatty acyl-CoA reductase: NGC85_01435.
